Zeatin biosynthesis in Streptococcus gallolyticus (strain ATCC 43143 / F-1867)
Subsystem of Path2Models BMID000000142072, a genome-scale metabolic model of Streptococcus gallolyticus (strain ATCC 43143 / F-1867). It holds 1 reaction and 1 gene.
The model assigns no subsystems; reactions are grouped by the KEGG pathway of their KEGG reaction, so a group may be only a fragment of its pathway. Arrows are two-way because the pipeline did not curate directions.

- Dimethylallyl diphosphate + polynucleotide ⇌ diphosphate(3-) + tRNA containing 6-isopentenyladenosine in the intracellular. delta2-isopentenyl-diphosphate:tRNA isopentenyltransferase (EC 2.5.1.75, 2.5.1.8), encoded by SGGB_0793.